PC (cumbof/muODE): octane oxidation
Organism: an organism or community that the file does not name
33 reactions and 2 genes.

- ATP + CoA + Butyrate -> H+ + AMP + PPi + Butyryl-CoA in the cytosol. Butanoate:CoA ligase (AMP-forming) (EC 6.2.1.2, 6.2.1.3), encoded by CP102288_1_2608 or CP102288_1_2674.
- ATP + CoA + Palmitate -> H+ + AMP + PPi + Palmitoyl-CoA in the cytosol. Palmitate:CoA ligase (AMP-forming) (EC 6.2.1.2, 6.2.1.3), encoded by CP102288_1_2608 or CP102288_1_2674.
- ATP + CoA + fa1 -> AMP + PPi + fa1coa in the cytosol. FACOAL140(ISO) (EC 6.2.1.2, 6.2.1.3), encoded by CP102288_1_2608 or CP102288_1_2674.
- ATP + CoA + fa4 -> AMP + PPi + fa4coa in the cytosol. FACOAL150(anteiso) (EC 6.2.1.2, 6.2.1.3), encoded by CP102288_1_2608 or CP102288_1_2674.
- ATP + CoA + fa3 -> AMP + PPi + fa3coa in the cytosol. FACOAL150(ISO) (EC 6.2.1.2, 6.2.1.3), encoded by CP102288_1_2608 or CP102288_1_2674.
- ATP + CoA + fa6 -> AMP + PPi + fa6coa in the cytosol. FACOAL160(ISO) (EC 6.2.1.2, 6.2.1.3), encoded by CP102288_1_2608 or CP102288_1_2674.
- ATP + CoA + fa12 -> AMP + PPi + fa12coa in the cytosol. FACOAL170(anteiso) (EC 6.2.1.2, 6.2.1.3), encoded by CP102288_1_2608 or CP102288_1_2674.
- ATP + CoA + fa11 -> AMP + PPi + fa11coa in the cytosol. FACOAL170(ISO) (EC 6.2.1.2, 6.2.1.3), encoded by CP102288_1_2608 or CP102288_1_2674.
- ATP + CoA + Myristic acid -> H+ + AMP + PPi + Myristoyl-CoA in the cytosol. acyl-coenzyme A ligase (EC 6.2.1.2, 6.2.1.3), encoded by CP102288_1_2608 or CP102288_1_2674.
- ATP [cytosol] + CoA [cytosol] + H+ [extracellular space] + Decanoate [extracellular space] -> 2 H+ [cytosol] + AMP [cytosol] + PPi [cytosol] + Decanoyl-CoA [cytosol]. fatty-acid-CoA ligase (decanoate transport via vectoral Co-A coupling) (EC 6.2.1.2, 6.2.1.3), encoded by CP102288_1_2608 or CP102288_1_2674.
- ATP [cytosol] + CoA [cytosol] + H+ [extracellular space] + ddca [extracellular space] -> 2 H+ [cytosol] + AMP [cytosol] + PPi [cytosol] + Lauroyl-CoA [cytosol]. fatty-acid-CoA ligase (dodecanoate transport via vectoral Co-A coupling) (EC 6.2.1.2, 6.2.1.3), encoded by CP102288_1_2608 or CP102288_1_2674.
- ATP [cytosol] + CoA [cytosol] + H+ [extracellular space] + Myristic acid [extracellular space] -> 2 H+ [cytosol] + AMP [cytosol] + PPi [cytosol] + Myristoyl-CoA [cytosol]. fatty-acid-CoA ligase (tetradecanoate transport via vectoral Co-A coupling) (EC 6.2.1.2, 6.2.1.3), encoded by CP102288_1_2608 or CP102288_1_2674.
- ATP [cytosol] + CoA [cytosol] + H+ [extracellular space] + tetradecenoate [extracellular space] -> H+ [cytosol] + AMP [cytosol] + PPi [cytosol] + Tetradecenoyl-CoA [cytosol]. fatty-acid-CoA ligase (tetradecenoate transport via vectoral Co-A coupling) (EC 6.2.1.2, 6.2.1.3), encoded by CP102288_1_2608 or CP102288_1_2674.
- ATP [cytosol] + CoA [cytosol] + H+ [extracellular space] + Palmitate [extracellular space] -> 2 H+ [cytosol] + AMP [cytosol] + PPi [cytosol] + Palmitoyl-CoA [cytosol]. fatty-acid-CoA ligase (hexadecanoate transport via vectoral Co-A coupling) (EC 6.2.1.2, 6.2.1.3), encoded by CP102288_1_2608 or CP102288_1_2674.
- ATP [cytosol] + CoA [cytosol] + H+ [extracellular space] + hexadecenoate [extracellular space] -> H+ [cytosol] + AMP [cytosol] + PPi [cytosol] + Hexadecenoyl-CoA [cytosol]. fatty-acid-CoA ligase (hexadecenoate transport via vectoral Co-A coupling) (EC 6.2.1.2, 6.2.1.3), encoded by CP102288_1_2608 or CP102288_1_2674.
- ATP [cytosol] + CoA [cytosol] + H+ [extracellular space] + ocdca [extracellular space] -> 2 H+ [cytosol] + AMP [cytosol] + PPi [cytosol] + strcoa [cytosol]. fatty-acid-CoA ligase (octadecanoate transport via vectoral Co-A coupling) (EC 6.2.1.2, 6.2.1.3), encoded by CP102288_1_2608 or CP102288_1_2674.
- ATP [cytosol] + CoA [cytosol] + H+ [extracellular space] + octadecenoate [extracellular space] -> H+ [cytosol] + AMP [cytosol] + PPi [cytosol] + Octadecenoyl-CoA [cytosol]. fatty-acid-CoA ligase (octadecenoate transport via vectoral Co-A coupling) (EC 6.2.1.2, 6.2.1.3), encoded by CP102288_1_2608 or CP102288_1_2674.
- ATP [cytosol] + CoA [cytosol] + H+ [extracellular space] + Hexanoate [extracellular space] -> 2 H+ [cytosol] + AMP [cytosol] + PPi [cytosol] + Hexanoyl-CoA [cytosol]. fatty-acid-CoA ligase (hexanoate transport via vectoral Co-A coupling) (EC 6.2.1.2, 6.2.1.3), encoded by CP102288_1_2608 or CP102288_1_2674.
- ATP [cytosol] + CoA [cytosol] + H+ [extracellular space] + octanoate [extracellular space] -> 2 H+ [cytosol] + AMP [cytosol] + PPi [cytosol] + Octanoyl-CoA [cytosol]. fatty-acid-CoA ligase (octanoate transport via vectoral Co-A coupling) (EC 6.2.1.2, 6.2.1.3), encoded by CP102288_1_2608 or CP102288_1_2674.
- ATP + CoA + octanoate -> H+ + AMP + PPi + Octanoyl-CoA in the cytosol. octanoyl-CoA ligase (EC 6.2.1.2, 6.2.1.3), encoded by CP102288_1_2608 or CP102288_1_2674.
- ATP + CoA + octadecynoate -> AMP + PPi + Octadecynoyl-CoA in the cytosol. fatty-acid--CoA ligase (octadecynoate) (EC 6.2.1.2, 6.2.1.3), encoded by CP102288_1_2608 or CP102288_1_2674.
- ATP + CoA + ocdca -> H+ + AMP + PPi + strcoa in the cytosol. acyl-coenzyme A ligase (EC 6.2.1.2, 6.2.1.3), encoded by CP102288_1_2608 or CP102288_1_2674.
- ATP + CoA + ddca -> H+ + AMP + PPi + Lauroyl-CoA in the cytosol. acyl-coenzyme A ligase (EC 6.2.1.2, 6.2.1.3), encoded by CP102288_1_2608 or CP102288_1_2674.
- ATP + CoA + Decanoate -> H+ + AMP + PPi + Decanoyl-CoA in the cytosol. fatty-acid--CoA ligase (decanoate), peroxisomal (EC 6.2.1.2, 6.2.1.3), encoded by CP102288_1_2608 or CP102288_1_2674.
- ATP + CoA + Fatty acid (Iso-C16:1) <-> H+ + AMP + PPi + Iso-C16:1 CoA in the cytosol. fatty-acid--CoA ligase (Iso-C16:1) (EC 6.2.1.2, 6.2.1.3), encoded by CP102288_1_2608 or CP102288_1_2674.
- ATP + CoA + Fatty acid (Anteiso-C17:1) <-> H+ + AMP + PPi + Anteiso-C17:1 CoA in the cytosol. fatty-acid--CoA ligase (anteiso-C17:1) (EC 6.2.1.2, 6.2.1.3), encoded by CP102288_1_2608 or CP102288_1_2674.
- ATP + CoA + Fatty acid (Iso-C17:1) <-> H+ + AMP + PPi + Iso-C17:1 CoA in the cytosol. fatty-acid--CoA ligase (Iso-C17:1) (EC 6.2.1.2, 6.2.1.3), encoded by CP102288_1_2608 or CP102288_1_2674.
- ATP + CoA + fa1 -> AMP + PPi + Iso-C14:0 CoA in the cytosol. fatty-acid--CoA ligase (Iso-C14:0) (EC 6.2.1.2, 6.2.1.3), encoded by CP102288_1_2608 or CP102288_1_2674.
- ATP + CoA + fa4 -> AMP + PPi + Anteiso-C15:0 CoA in the cytosol. fatty-acid--CoA ligase (anteiso-C15:0) (EC 6.2.1.2, 6.2.1.3), encoded by CP102288_1_2608 or CP102288_1_2674.
- ATP + CoA + fa3 -> AMP + PPi + Iso-C15:0 CoA in the cytosol. fatty-acid--CoA ligase (Iso-C15:0) (EC 6.2.1.2, 6.2.1.3), encoded by CP102288_1_2608 or CP102288_1_2674.
- ATP + CoA + fa6 -> AMP + PPi + Iso-C16:0 CoA in the cytosol. fatty-acid--CoA ligase (Iso-C16:0) (EC 6.2.1.2, 6.2.1.3), encoded by CP102288_1_2608 or CP102288_1_2674.
- ATP + CoA + fa11 -> AMP + PPi + Iso-C17:0 CoA in the cytosol. fatty-acid--CoA ligase (Iso-C17:0) (EC 6.2.1.2, 6.2.1.3), encoded by CP102288_1_2608 or CP102288_1_2674.
- ATP + CoA + Oleate -> H+ + AMP + PPi + cis-octadec-9-enoyl-coa in the cytosol. acyl coa transferase (c18:1(c9)) (EC 6.2.1.2, 6.2.1.3), encoded by CP102288_1_2608 or CP102288_1_2674.

Genes: CP102288_1_2608, CP102288_1_2674